Pathway: Tryptophan metabolism - Sphingobium sp. SYK-6
KEGG pathway ssy00380
Organism: Sphingobium sp. SYK-6 (Prokaryotes > Bacteria > Alphaproteobacteria > Sphingobium)
The steps and any description are KEGG's general ones. This genome's genes are matched to them by orthology.
Class: Metabolism > Amino acid metabolism

[Reactions]
  L-Formylkynurenine => L-Kynurenine. L-Formylkynurenine + H2O <=> Formate + L-Kynurenine (R01959, EC 3.5.1.9). Catalysed by arylformamidase: SLG_09430, SLG_12090.
  2-Amino-3-carboxymuconate semialdehyde => 2-Aminomuconate semialdehyde. 2-Amino-3-carboxymuconate semialdehyde <=> 2-Aminomuconate semialdehyde + CO2 (R04323, EC 4.1.1.45). Catalysed by aminocarboxymuconate-semialdehyde decarboxylase: SLG_28570, SLG_28840.
  3-Hydroxyanthranilate => Cinnavalininate. 2 3-Hydroxyanthranilate + 4 Oxygen <=> Cinnavalininate + 2 Superoxide + 2 Hydrogen peroxide + 2 H+ (R02670, EC 1.11.1.21, 1.11.1.6). Catalysed by catalase: SLG_10700; catalase-peroxidase: katG (SLG_25520).
  Indole-3-acetaldehyde => Indole-3-acetate. Indole-3-acetaldehyde + NAD+ + H2O <=> Indole-3-acetate + NADH + H+ (R02678, EC 1.2.1.3). Catalysed by aldehyde dehydrogenase (NAD+): SLG_07270, SLG_12020, SLG_20400, SLG_27920, SLG_28320.
  (Indol-3-yl)acetamide => Indole-3-acetate. (Indol-3-yl)acetamide + H2O <=> Indole-3-acetate + Ammonia (R03096, EC 3.5.1.4). Catalysed by amidase: SLG_20880.
  Formylanthranilate => Anthranilate. Formylanthranilate + H2O <=> Formate + Anthranilate (R00988, EC 3.5.1.9). Catalysed by arylformamidase: SLG_09430, SLG_12090.
  2-Oxoadipate => Glutaryl-CoA. 2-Oxoadipate + CoA + NAD+ <=> Glutaryl-CoA + CO2 + NADH + H+ (R01933, EC 1.2.1.-). Catalysed by dihydrolipoyl dehydrogenase: pdhD (SLG_00750), lpd (SLG_09680), pdhD (SLG_36250); 2-oxoglutarate dehydrogenase E2 component (dihydrolipoamide succinyltransferase): sucB (SLG_00740).
  Crotonoyl-CoA => (S)-3-Hydroxybutanoyl-CoA. (S)-3-Hydroxybutanoyl-CoA <=> Crotonoyl-CoA + H2O (R03026, EC 4.2.1.17). Catalysed by enoyl-CoA hydratase: SLG_15980; 3-hydroxyacyl-CoA dehydrogenase / enoyl-CoA hydratase / 3-hydroxybutyryl-CoA epimerase: fadJ (SLG_21380).
  (S)-3-Hydroxybutanoyl-CoA => Acetoacetyl-CoA. (S)-3-Hydroxybutanoyl-CoA + NAD+ <=> Acetoacetyl-CoA + NADH + H+ (R01975, EC 1.1.1.35). Catalysed by 3-hydroxyacyl-CoA dehydrogenase / enoyl-CoA hydratase / 3-hydroxybutyryl-CoA epimerase: fadJ.
  Acetoacetyl-CoA => Acetyl-CoA. 2 Acetyl-CoA <=> CoA + Acetoacetyl-CoA (R00238, EC 2.3.1.9). Catalysed by acetyl-CoA C-acetyltransferase: SLG_21370, SLG_24630, SLG_24730, SLG_31440.
  5-Hydroxy-N-formylkynurenine => 5-Hydroxykynurenine. 5-Hydroxy-N-formylkynurenine + H2O <=> 5-Hydroxykynurenine + Formate (R04911, EC 3.5.1.9). Catalysed by arylformamidase: SLG_09430, SLG_12090.
  5-Hydroxyindoleacetaldehyde => 5-Hydroxyindoleacetate. 5-Hydroxyindoleacetaldehyde + NAD+ + H2O <=> 5-Hydroxyindoleacetate + H+ + NADH (R04903, EC 1.2.1.3). Catalysed by aldehyde dehydrogenase (NAD+): SLG_07270, SLG_12020, SLG_20400, SLG_27920, SLG_28320.
